Aquificota (hariszaf/metabolic_toy_model): Phenylalanine, tyrosine and tryptophan biosynthesis
Organism: an organism or community that the file does not name
19 reactions and 16 genes.
The model file names no subsystems; reactions are grouped by the subsystem or pathway that their identifiers have in BiGG, VMH, KEGG or MetaCyc, so a group may be only a fragment of its pathway.

reaction | equation | compartment | EC | gene rule | PMID
rxn01739_c0: ATP:shikimate 3-phosphotransferase | ATP + Shikimate -> ADP + H+ + 3-phosphoshikimate | cytosol | 2.7.1.71 | AAC07875 | -
rxn02476_c0: Phosphoenolpyruvate:3-phosphoshikimate 5-O-(1-carboxyvinyl)-transferase | Phosphoenolpyruvate + 3-phosphoshikimate <-> Phosphate + 5-O--1-Carboxyvinyl-3-phosphoshikimate | cytosol | 2.5.1.19 | AAC07589 or AAC07443 | -
rxn01255_c0: 5-O-(1-Carboxyvinyl)-3-phosphoshikimate phosphate-lyase (chorismate-forming) | 5-O--1-Carboxyvinyl-3-phosphoshikimate -> Phosphate + Chorismate | cytosol | 4.2.3.5 | AAC06434 | -
rxn00727_c0: Chorismate pyruvate-lyase (amino-accepting) | L-Glutamine + Chorismate -> Pyruvate + L-Glutamate + H+ + Anthranilate | cytosol | 4.1.3.27 | AAC06796 and AAC06781 | -
rxn00791_c0: N-(5-Phospho-D-ribosyl)anthranilate:pyrophosphate phosphoribosyl-transferase | Anthranilate + PRPP -> PPi + H+ + N-5-phosphoribosyl-anthranilate | cytosol | 2.4.2.18 | AAC06519 | -
rxn02508_c0: N-(5-Phospho-beta-D-ribosyl)anthranilate ketol-isomerase | N-5-phosphoribosyl-anthranilate <-> 1-(2-carboxyphenylamino)-1-deoxyribulose 5-phosphate | cytosol | 5.3.1.24 | AAC07811 | -
rxn02507_c0: 1-(2-Carboxyphenylamino)-1-deoxy-D-ribulose-5-phosphate carboxy-lyase(cyclizing) | H+ + 1-(2-carboxyphenylamino)-1-deoxyribulose 5-phosphate -> H2O + CO2 + Indoleglycerol phosphate | cytosol | 4.1.1.48 | AAC07616 | -
rxn01682_c0: (1S,2R)-1-C-(indol-3-yl)glycerol 3-phosphate D-glyceraldehyde-3-phosphate-lyase | Indoleglycerol phosphate <-> Glyceraldehyde3-phosphate + indol | cytosol | 4.1.2.8, 4.2.1.20 | AAC06880 and AAC07458 | -
rxn00474_c0: L-serine hydro-lyase (adding indole; L-tryptophan-forming) | L-Serine + indol -> H2O + L-Tryptophan | cytosol | 4.2.1.122, 4.2.1.20 | AAC06880 and AAC07458 | -
rxn01256_c0: Chorismate pyruvatemutase | Chorismate -> Prephenate | cytosol | 5.4.99.5 | AAC07041 or AAC07041 | -
rxn01268_c0: Prephenate:NAD+ oxidoreductase(decarboxylating) | NAD + Prephenate -> NADH + CO2 + p-hydroxyphenylpyruvate | cytosol | 1.3.1.12 | AAC07589 or AAC07443 | -
rxn01269_c0: Prephenate:NADP+ oxidoreductase(decarboxylating) | NADP + Prephenate -> NADPH + CO2 + p-hydroxyphenylpyruvate | cytosol | 1.3.1.13 | AAC07589 | -
rxn01000_c0: prephenate hydro-lyase (decarboxylating; phenylpyruvate-forming) | H+ + Prephenate -> H2O + CO2 + Phenylpyruvate | cytosol | 4.2.1.51, 4.2.1.91 | AAC07041 or AAC07041 | -
rxn00726_c0: chorismate pyruvate-lyase (amino-accepting; anthranilate-forming) | NH3 + Chorismate -> H2O + Pyruvate + H+ + Anthranilate | cytosol | 4.1.3.27 | AAC06796 and AAC06781 | -
rxn01740_c0: Shikimate:NADP+ 3-oxidoreductase | NADP + Shikimate <-> NADPH + H+ + 3-Dehydroshikimate | cytosol | 1.1.1.25, 1.1.1.282 | AAC07007 | -
rxn00525_c0: L-arogenate:NAD+ oxidoreductase | NAD + Pretyrosine -> NADH + CO2 + L-Tyrosine | cytosol | 1.3.1.43, 1.3.1.79 | AAC07589 | -
rxn15748_c0: 2-amino-3,7-dideoxy-D-threo-hept-6-ulosonate synthase | L-Aspartate4-semialdehyde + 6-deoxy-5-ketofructose 1-phosphate <-> Hydroxypyruvaldehyde phosphate + 2-Amino-3,7-dideoxy-D-threo-hept-6-ulosonic acid | cytosol | 2.2.1.-, 2.2.1.10, 4.1.2.- | AAC07474 | -
rxn15749_c0: 2-amino-3,7-dideoxy-D-threo-hept-6-ulosonate dehydrogenase (cyclyzing) | H2O + NAD + 2-Amino-3,7-dideoxy-D-threo-hept-6-ulosonic acid <-> NADH + NH3 + H+ + 5-Dehydroquinate | cytosol | 1.4.1.-, 1.4.1.24 | AAC07721 | -
rxn02213_c0: 3-Dehydroquinate hydro-lyase | 5-Dehydroquinate -> H2O + 3-Dehydroshikimate | cytosol | 4.2.1.10 | AAC06389 | -

Genes: AAC06880, AAC07458, AAC07875, AAC07589, AAC07443, AAC06796, AAC06781, AAC07041, AAC07007, AAC06434, AAC07811, AAC06519, AAC06389, AAC07616, AAC07474, AAC07721